Cysteine and methionine metabolism in an organism or community that the file does not name
Subsystem of AAA027M14 (joshamilton/Hamilton_acI_2017), a genome-scale metabolic model of an organism or community that the file does not name. It holds 9 reactions and 7 genes.
The model file names no subsystems; reactions are grouped by the subsystem or pathway that their identifiers have in BiGG, VMH, KEGG or MetaCyc, so a group may be only a fragment of its pathway.

1. O-Acetyl-L-homoserine acetate-lyase (adding methanethiol), EC 2.5.1.49, 4.2.99.10
   O-Acetyl-L-homoserine => Acetate + Homocysteine  (cytosol)
   Genes: AAA027M14_CDS_1158 or AAA027M14_CDS_911

2. O-Acetyl-L-homoserine succinate-lyase (adding cysteine), EC 2.5.1.48
   L-Cysteine + O-Acetyl-L-homoserine <=> Acetate + Cystathionine  (cytosol)
   Genes: AAA027M14_CDS_1071

3. S-Adenosyl-L-homocysteine hydrolase, EC 3.3.1.1
   S-Adenosyl-homocysteine <=> Homocysteine + Adenosine  (cytosol)
   Genes: AAA027M14_CDS_1056

4. O3-Acetyl-L-serine acetate-lyase (adding hydrogen sulfide), EC 2.5.1.47, 2.5.1.65
   O-Acetyl-L-serine => Acetate + L-Cysteine  (cytosol)
   Genes: AAA027M14_CDS_1169

5. ATP:L-methione S-adenosyltransferase, EC 2.5.1.6
   ATP + L-Methionine => S-Adenosyl-L-methionine  (cytosol)
   Genes: AAA027M14_CDS_1443

6. O-Succinyl-L-homoserine succinate-lyase (adding cysteine), EC 2.5.1.48, 4.3.1.-
   O-Succinyl-L-homoserine => Succinate + 2-Oxobutyrate  (cytosol)
   Genes: AAA027M14_CDS_1071

7. O-Succinyl-L-homoserine succinate-lyase (adding cysteine), EC 2.5.1.-, 2.5.1.48
   O-Succinyl-L-homoserine => Succinate + Homocysteine  (cytosol)
   Genes: AAA027M14_CDS_1158 or AAA027M14_CDS_911

8. O-Acetyl-L-homoserine acetate-lyase (adding methanethiol)
   H2S2O3 + O-Acetyl-L-homoserine + trdrd => Acetate + Homocysteine + trdox  (cytosol)
   Genes: AAA027M14_CDS_1158 or AAA027M14_CDS_911

9. L-methionine:oxidized-thioredoxin S-oxidoreductase, EC 1.8.4.13, 1.8.4.14
   L-Methionine + trdox <=> L-Methionine S-oxide + trdrd  (cytosol)
   Genes: AAA027M14_CDS_1068